Pathway: Biosynthesis of cofactors - Sulfobacillus thermotolerans (part 2 of 2)
KEGG pathway sthr01240
Organism: Sulfobacillus thermotolerans (Prokaryotes > Bacteria > Clostridia > Sulfobacillus)
The steps and any description are KEGG's general ones. This genome's genes are matched to them by orthology.

Menaquinone biosynthesis, chorismate (+ polyprenyl-PP) => menaquinol (module M00116, partly present)
3) 2-Succinyl-5-enolpyruvyl-6-hydroxy-3-cyclohexene-1-carboxylate => (1R,6R)-6-Hydroxy-2-succinylcyclohexa-2,4-diene-1-carboxylate. 2-Succinyl-5-enolpyruvyl-6-hydroxy-3-cyclohexene-1-carboxylate <=> (1R,6R)-6-Hydroxy-2-succinylcyclohexa-2,4-diene-1-carboxylate + Pyruvate (R08166, EC 4.2.99.20). Catalysed by 2-succinyl-6-hydroxy-2,4-cyclohexadiene-1-carboxylate synthase: BXT84_09745.
4) (1R,6R)-6-Hydroxy-2-succinylcyclohexa-2,4-diene-1-carboxylate => 2-Succinylbenzoate. 2-Succinylbenzoate + H2O <=> (1R,6R)-6-Hydroxy-2-succinylcyclohexa-2,4-diene-1-carboxylate (R04031, EC 4.2.1.113). Catalysed by o-succinylbenzoate synthase: BXT84_02870.
5) 2-Succinylbenzoate => 2-Succinylbenzoyl-CoA. ATP + 2-Succinylbenzoate + CoA <=> AMP + Diphosphate + 2-Succinylbenzoyl-CoA (R04030, EC 6.2.1.26). Catalysed by o-succinylbenzoate---CoA ligase: BXT84_09735.
6) 2-Succinylbenzoyl-CoA => 1,4-Dihydroxy-2-naphthoyl-CoA. 2-Succinylbenzoyl-CoA <=> 1,4-Dihydroxy-2-naphthoyl-CoA + H2O (R07263, EC 4.1.3.36). Catalysed by naphthoate synthase: BXT84_09740.
7) 1,4-Dihydroxy-2-naphthoyl-CoA => 1,4-Dihydroxy-2-naphthoate. Reaction R07262. No gene is listed for this step.
8) 1,4-Dihydroxy-2-naphthoate + all-trans-Polyprenyl diphosphate => Demethylmenaquinol. all-trans-Polyprenyl diphosphate + 1,4-Dihydroxy-2-naphthoate <=> Demethylmenaquinol + Diphosphate + CO2 (R10757, EC 2.5.1.74). Catalysed by 1,4-dihydroxy-2-naphthoate polyprenyltransferase: BXT84_09730.
9) Demethylmenaquinol => Menaquinol. Demethylmenaquinol + S-Adenosyl-L-methionine <=> Menaquinol + S-Adenosyl-L-homocysteine (R09736, EC 2.1.1.163). Catalysed by demethylmenaquinone methyltransferase / 2-methoxy-6-polyprenyl-1,4-benzoquinol methylase: BXT84_09355.

Cobalamin biosynthesis, aerobic, uroporphyrinogen III => precorrin 2 => cobyrinate a,c-diamide (module M00925, partly present)
1) Uroporphyrinogen III => Precorrin 2. Reaction R03194 (BXT84_09940), as in step 1 of module M00924.
2) Precorrin 2 => Precorrin 3A. S-Adenosyl-L-methionine + Precorrin 2 <=> S-Adenosyl-L-homocysteine + Precorrin 3A + H+ (R03948, EC 2.1.1.130). Catalysed by precorrin-2/cobalt-factor-2 C20-methyltransferase: BXT84_08895.
3) Precorrin 3A => Precorrin 3B. Reaction R05217. No gene is listed for this step.
4) Precorrin 3B => Precorrin 4. Reaction R05180. No gene is listed for this step.
5) Precorrin 4 => Precorrin 5. S-Adenosyl-L-methionine + Precorrin 4 <=> S-Adenosyl-L-homocysteine + Precorrin 5 (R05181, EC 2.1.1.133). Catalysed by precorrin-4/cobalt-precorrin-4 C11-methyltransferase: BXT84_08900.
6) Precorrin 5 => Precorrin 6X. Reaction R05219. No gene is listed for this step.
7) Precorrin 6X => Precorrin 6Y. Reaction R05150. No gene is listed for this step.
8) Precorrin 6Y => Precorrin 8X. 2 S-Adenosyl-L-methionine + Precorrin 6Y <=> 2 S-Adenosyl-L-homocysteine + Precorrin 8X + CO2 (R05149, EC 2.1.1.132). Catalysed by precorrin-6B C5,15-methyltransferase / cobalt-precorrin-6B C5,C15-methyltransferase: BXT84_08890.
9) Precorrin 8X <=> Hydrogenobyrinate (R05177, EC 5.4.99.61). Catalysed by precorrin-8X/cobalt-precorrin-8 methylmutase: BXT84_08885.
10) Hydrogenobyrinate => Hydrogenobyrinate a,c diamide. Hydrogenobyrinate + 2 L-Glutamine + 2 ATP + 2 H2O <=> Hydrogenobyrinate a,c diamide + 2 Orthophosphate + 2 L-Glutamate + 2 ADP (R05224, EC 6.3.5.9). Catalysed by cobyrinic acid a,c-diamide synthase: BXT84_11940.
11) Hydrogenobyrinate a,c diamide => Cob(II)yrinate a,c diamide. Hydrogenobyrinate a,c diamide + Cobalt ion + ATP + H2O <=> Cob(II)yrinate a,c diamide + Orthophosphate + ADP + H+ (R05227, EC 6.6.1.2). Catalysed by cobaltochelatase CobN: BXT84_08875.

Thiamine biosynthesis, prokaryotes, AIR (+ DXP/glycine) => TMP/TPP (module M00895, partly present)
1) Sulfur-carrier protein => Adenylyl-[sulfur-carrier protein]. Reaction R07459. No gene is listed for this step.
2) Adenylyl-[sulfur-carrier protein] => Thiocarboxy-[sulfur-carrier protein]. Reaction R07461. No gene is listed for this step.
3) New starting compound: Glycine => Iminoglycine. Glycine + Oxygen <=> Iminoglycine + Hydrogen peroxide (R07463, EC 1.4.3.19). Catalysed by glycine oxidase: BXT84_15495.
4) 1-Deoxy-D-xylulose 5-phosphate + Iminoglycine + Thiocarboxy-[sulfur-carrier protein] => 2-[(2R,5Z)-2-Carboxy-4-methylthiazol-5(2H)-ylidene]ethyl phosphate. 1-Deoxy-D-xylulose 5-phosphate + Iminoglycine + Thiocarboxy-[sulfur-carrier protein] <=> 2-[(2R,5Z)-2-Carboxy-4-methylthiazol-5(2H)-ylidene]ethyl phosphate + Sulfur-carrier protein + 2 H2O (R10247, EC 2.8.1.10). Catalysed by thiazole synthase: BXT84_15505.
5) 2-[(2R,5Z)-2-Carboxy-4-methylthiazol-5(2H)-ylidene]ethyl phosphate <=> 2-(2-Carboxy-4-methylthiazol-5-yl)ethyl phosphate (R09977, EC 5.3.99.10). Catalysed by thiazole tautomerase (transcriptional regulator TenI): BXT84_15515.
6) New starting compound: Aminoimidazole ribotide => 4-Amino-2-methyl-5-(phosphooxymethyl)pyrimidine. Aminoimidazole ribotide + S-Adenosyl-L-methionine <=> 4-Amino-2-methyl-5-(phosphooxymethyl)pyrimidine + 5'-Deoxyadenosine + L-Methionine + Formate + CO (R03472, EC 4.1.99.17). Catalysed by phosphomethylpyrimidine synthase: BXT84_15520.
7) 4-Amino-2-methyl-5-(phosphooxymethyl)pyrimidine => 4-Amino-5-hydroxymethyl-2-methylpyrimidine diphosphate. ATP + 4-Amino-2-methyl-5-(phosphooxymethyl)pyrimidine <=> ADP + 4-Amino-5-hydroxymethyl-2-methylpyrimidine diphosphate (R04509, EC 2.7.4.7). Catalysed by hydroxymethylpyrimidine/phosphomethylpyrimidine kinase: BXT84_09800.
8) 4-Amino-5-hydroxymethyl-2-methylpyrimidine diphosphate + 2-(2-Carboxy-4-methylthiazol-5-yl)ethyl phosphate => Thiamin monophosphate. 4-Amino-5-hydroxymethyl-2-methylpyrimidine diphosphate + 2-(2-Carboxy-4-methylthiazol-5-yl)ethyl phosphate <=> Thiamin monophosphate + Diphosphate + CO2 (R10712, EC 2.5.1.3). Catalysed by thiamine-phosphate pyrophosphorylase: BXT84_09805.
9) Thiamin monophosphate => Thiamin diphosphate. ATP + Thiamin monophosphate <=> ADP + Thiamin diphosphate (R00617, EC 2.7.4.16). Catalysed by thiamine-monophosphate kinase: BXT84_08540.

Pimeloyl-ACP biosynthesis, BioC-BioH pathway, malonyl-ACP => pimeloyl-ACP (module M00572, partly present)
1) Malonyl-[acyl-carrier protein] => Malonyl-[acp] methyl ester. Reaction R09543. No gene is listed for this step.
2) Malonyl-[acp] methyl ester => 3-Ketoglutaryl-[acp] methyl ester. Malonyl-[acp] methyl ester + Malonyl-[acyl-carrier protein] <=> 3-Ketoglutaryl-[acp] methyl ester + CO2 + Acyl-carrier protein (R10115, EC 2.3.1.179). Catalysed by 3-oxoacyl-[acyl-carrier-protein] synthase II: BXT84_09600, BXT84_11730.
3) 3-Ketoglutaryl-[acp] methyl ester => 3-Hydroxyglutaryl-[acp] methyl ester. 3-Ketoglutaryl-[acp] methyl ester + NADPH + H+ <=> 3-Hydroxyglutaryl-[acp] methyl ester + NADP+ (R10116, EC 1.1.1.100). Catalysed by 3-oxoacyl-[acyl-carrier protein] reductase: BXT84_03800, BXT84_05320, BXT84_06035, BXT84_07595, BXT84_08025, BXT84_11720, BXT84_11935, BXT84_15800.
4) 3-Hydroxyglutaryl-[acp] methyl ester => Enoylglutaryl-[acp] methyl ester. Reaction R10117. No gene is listed for this step.
5) Enoylglutaryl-[acp] methyl ester => Glutaryl-[acp] methyl ester. Enoylglutaryl-[acp] methyl ester + NADPH + H+ <=> Glutaryl-[acp] methyl ester + NADP+ (R10118, EC 1.3.1.10). Catalysed by enoyl-[acyl-carrier protein] reductase I: BXT84_10095.
6) Glutaryl-[acp] methyl ester => 3-Ketopimeloyl-[acp] methyl ester. Glutaryl-[acp] methyl ester + Malonyl-[acyl-carrier protein] <=> 3-Ketopimeloyl-[acp] methyl ester + CO2 + Acyl-carrier protein (R10119, EC 2.3.1.179). Catalysed by 3-oxoacyl-[acyl-carrier-protein] synthase II: BXT84_09600, BXT84_11730.
7) 3-Ketopimeloyl-[acp] methyl ester => 3-Hydroxypimeloyl-[acp] methyl ester. 3-Ketopimeloyl-[acp] methyl ester + NADPH + H+ <=> 3-Hydroxypimeloyl-[acp] methyl ester + NADP+ (R10120, EC 1.1.1.100). Catalysed by 3-oxoacyl-[acyl-carrier protein] reductase: BXT84_03800, BXT84_05320, BXT84_06035, BXT84_07595, BXT84_08025, BXT84_11720, BXT84_11935, BXT84_15800.
8) 3-Hydroxypimeloyl-[acp] methyl ester => Enoylpimeloyl-[acp] methyl ester. Reaction R10121. No gene is listed for this step.
9) Enoylpimeloyl-[acp] methyl ester => Pimeloyl-[acyl-carrier protein] methyl ester. Enoylpimeloyl-[acp] methyl ester + NADPH + H+ <=> Pimeloyl-[acyl-carrier protein] methyl ester + NADP+ (R10122, EC 1.3.1.10). Catalysed by enoyl-[acyl-carrier protein] reductase I: BXT84_10095.
10) Pimeloyl-[acyl-carrier protein] methyl ester => Pimeloyl-[acyl-carrier protein]. Reaction R09725. No gene is listed for this step.

Further reactions
2-Methoxy-6-all-trans-polyprenyl-1,4-benzoquinol => 5-Methoxy-2-methyl-3-(all-trans-polyprenyl)benzene-1,4-diol. S-Adenosyl-L-methionine + 2-Methoxy-6-all-trans-polyprenyl-1,4-benzoquinol <=> S-Adenosyl-L-homocysteine + 5-Methoxy-2-methyl-3-(all-trans-polyprenyl)benzene-1,4-diol (R09737, EC 2.1.1.201). Catalysed by demethylmenaquinone methyltransferase / 2-methoxy-6-polyprenyl-1,4-benzoquinol methylase: BXT84_09355.
3-Hydroxy-L-kynurenine => 3-Hydroxyanthranilate. 3-Hydroxy-L-kynurenine + H2O <=> 3-Hydroxyanthranilate + L-Alanine (R02668, EC 3.7.1.3). Catalysed by kynureninase: BXT84_11055.
D-Fructose 6-phosphate => D-Mannose 6-phosphate. D-Mannose 6-phosphate <=> D-Fructose 6-phosphate (R00772, EC 5.3.1.8). Catalysed by mannose-6-phosphate isomerase: BXT84_13265.
7,8-Dihydroneopterin => 6-(Hydroxymethyl)-7,8-dihydropterin. 7,8-Dihydroneopterin <=> Glycolaldehyde + 6-(Hydroxymethyl)-7,8-dihydropterin (R03504, EC 4.1.2.25). Catalysed by 7,8-dihydroneopterin aldolase/epimerase/oxygenase: BXT84_01840.
6-(Hydroxymethyl)-7,8-dihydropterin => Dihydropteroate. 6-(Hydroxymethyl)-7,8-dihydropterin + 4-Aminobenzoate <=> Dihydropteroate + H2O (R03066, EC 2.5.1.15). Catalysed by dihydropteroate synthase: BXT84_01835.
6-Hydroxymethyl-7,8-dihydropterin diphosphate => Dihydropteroate. 6-Hydroxymethyl-7,8-dihydropterin diphosphate + 4-Aminobenzoate <=> Diphosphate + Dihydropteroate (R03067, EC 2.5.1.15). Catalysed by dihydropteroate synthase: BXT84_01835.
Dihydropteroate => Dihydrofolate. ATP + Dihydropteroate + L-Glutamate <=> ADP + Orthophosphate + Dihydrofolate (R02237, EC 6.3.2.12, 6.3.2.17). Catalysed by dihydrofolate synthase / folylpolyglutamate synthase: BXT84_03645.
D-Glucose 1-phosphate => UDP-glucose. UTP + D-Glucose 1-phosphate <=> Diphosphate + UDP-glucose (R00289, EC 2.7.7.9). Catalysed by UTP--glucose-1-phosphate uridylyltransferase: BXT84_01770.
UDP-glucose => UDP-glucuronate. UDP-glucose + H2O + 2 NAD+ <=> UDP-glucuronate + 2 NADH + 2 H+ (R00286, EC 1.1.1.22). Catalysed by UDPglucose 6-dehydrogenase: BXT84_14835.
L-Glutamine => Carbamoyl phosphate. 2 ATP + L-Glutamine + HCO3- + H2O <=> 2 ADP + Orthophosphate + L-Glutamate + Carbamoyl phosphate (R00575, EC 6.3.5.5). Catalysed by carbamoyl-phosphate synthase large subunit: BXT84_11130; carbamoyl-phosphate synthase small subunit: BXT84_11125.
Carbamoyl phosphate => N-Carbamoyl-L-aspartate. Carbamoyl phosphate + L-Aspartate <=> Orthophosphate + N-Carbamoyl-L-aspartate (R01397, EC 2.1.3.2). Catalysed by aspartate carbamoyltransferase catalytic subunit: BXT84_11115.
N-Carbamoyl-L-aspartate => (S)-Dihydroorotate. (S)-Dihydroorotate + H2O <=> N-Carbamoyl-L-aspartate (R01993, EC 3.5.2.3). Catalysed by dihydroorotase: BXT84_11100, BXT84_11120.
(S)-Dihydroorotate => Orotate. (S)-Dihydroorotate + NAD+ <=> Orotate + H+ + NADH (R01869, EC 1.3.1.14). Catalysed by dihydroorotate dehydrogenase electron transfer subunit: BXT84_03440, BXT84_11135.
Orotate + 5-Phospho-alpha-D-ribose 1-diphosphate => Orotidine 5'-phosphate. Orotidine 5'-phosphate + Diphosphate <=> Orotate + 5-Phospho-alpha-D-ribose 1-diphosphate (R01870, EC 2.4.2.10). Catalysed by orotate phosphoribosyltransferase: BXT84_11150.
Orotidine 5'-phosphate => UMP. Orotidine 5'-phosphate <=> UMP + CO2 (R00965, EC 4.1.1.23). Catalysed by orotidine-5'-phosphate decarboxylase: BXT84_11145.
Phosphoenolpyruvate => (2R)-O-Phospho-3-sulfolactate. (2R)-O-Phospho-3-sulfolactate <=> Sulfite + Phosphoenolpyruvate (R07476, EC 4.4.1.19). Catalysed by phosphosulfolactate synthase: BXT84_11625.
(2R)-O-Phospho-3-sulfolactate => (2R)-3-Sulfolactate. (2R)-O-Phospho-3-sulfolactate + H2O <=> (2R)-3-Sulfolactate + Orthophosphate (R05789, EC 3.1.3.71). Catalysed by 2-phosphosulfolactate phosphatase: BXT84_11630, BXT84_15620.
GTP => (8S)-3',8-Cyclo-7,8-dihydroguanosine 5'-triphosphate. GTP + S-Adenosyl-L-methionine + Reduced acceptor <=> (8S)-3',8-Cyclo-7,8-dihydroguanosine 5'-triphosphate + 5'-Deoxyadenosine + L-Methionine + Acceptor (R09394, EC 4.1.99.22). Catalysed by GTP 3',8-cyclase: BXT84_04575.
Precursor Z => Molybdopterin. Precursor Z + 2 Thiocarboxy-[sulfur-carrier protein] <=> Molybdopterin + 2 Sulfur-carrier protein (R09395, EC 2.8.1.12). Catalysed by molybdopterin synthase catalytic subunit: BXT84_05000.
Adenylated molybdopterin => Molybdoenzyme molybdenum cofactor. Adenylated molybdopterin + Molybdate <=> Molybdoenzyme molybdenum cofactor + AMP + H2O (R09735, EC 2.10.1.1). Catalysed by molybdopterin molybdotransferase: BXT84_01905, BXT84_02730.
3-Aminopropanal => beta-Alanine. 3-Aminopropanal + NAD+ + H2O <=> beta-Alanine + NADH + H+ (R00904, EC 1.2.1.3). Catalysed by aldehyde dehydrogenase (NAD+): BXT84_07630.
Fe-coproporphyrin III => Heme. Fe-coproporphyrin III + 2 S-Adenosyl-L-methionine <=> Heme + 2 CO2 + 2 5'-Deoxyadenosine + 2 L-Methionine (R12002, EC 1.3.98.6). Catalysed by AdoMet-dependent heme synthase: BXT84_14455.
Dihydrolipoylprotein => Enzyme N6-(dihydrolipoyl)lysine. Dihydrolipoylprotein + Lipoyl-carrier protein E2 <=> Glycine cleavage system H + Enzyme N6-(dihydrolipoyl)lysine (R12432, EC 2.3.1.204). Catalysed by lipoyl-[GcvH]:protein N-lipoyltransferase: BXT84_04545.
D-Ribose 5-phosphate + D-Glyceraldehyde 3-phosphate + L-Glutamine => Pyridoxal phosphate. D-Ribose 5-phosphate + D-Glyceraldehyde 3-phosphate + L-Glutamine <=> Pyridoxal phosphate + L-Glutamate + 3 H2O + Orthophosphate (R10089, EC 4.3.3.6). Catalysed by pyridoxal 5'-phosphate synthase pdxS subunit: BXT84_00215; pyridoxal 5'-phosphate synthase pdxT subunit: BXT84_00210.
Chorismate => 4-Amino-4-deoxychorismate. Chorismate + L-Glutamine <=> 4-Amino-4-deoxychorismate + L-Glutamate (R01716, EC 2.6.1.85). Catalysed by para-aminobenzoate synthetase / 4-amino-4-deoxychorismate lyase: BXT84_15525.
4-Amino-4-deoxychorismate => 4-Aminobenzoate. 4-Amino-4-deoxychorismate <=> 4-Aminobenzoate + Pyruvate (R05553, EC 4.1.3.38). Catalysed by para-aminobenzoate synthetase / 4-amino-4-deoxychorismate lyase: BXT84_15525.
Phylloquinone => Phylloquinol. Phylloquinone + NADH + H+ <=> Phylloquinol + NAD+ (R03816, EC 1.6.5.2). Catalysed by NAD(P)H dehydrogenase (quinone): BXT84_06020.
Heme => Heme O. Heme + H2O + trans,trans-Farnesyl diphosphate <=> Heme O + Diphosphate (R07411, EC 2.5.1.141). Catalysed by heme o synthase: BXT84_04635.
Heme O => Heme A. Heme O + H2O + 2 Acceptor <=> Heme A + 2 Reduced acceptor (R07412, EC 1.17.99.9). Catalysed by heme a synthase: BXT84_05960.
GTP => 7,8-Dihydroneopterin 3'-triphosphate. GTP + H2O <=> 7,8-Dihydroneopterin 3'-triphosphate + Formate (R00424, EC 3.5.4.16). Catalysed by GTP cyclohydrolase IA: BXT84_04090.
4-Methyl-5-(2-phosphooxyethyl)thiazole + 4-Amino-5-hydroxymethyl-2-methylpyrimidine diphosphate => Thiamin monophosphate. 4-Amino-5-hydroxymethyl-2-methylpyrimidine diphosphate + 4-Methyl-5-(2-phosphooxyethyl)thiazole <=> Diphosphate + Thiamin monophosphate (R03223, EC 2.5.1.3). Catalysed by thiamine-phosphate pyrophosphorylase: BXT84_09805.
Menaquinone => Menaquinol. Menaquinone + H+ + NADH <=> Menaquinol + NAD+ (R02964, EC 1.6.5.2). Catalysed by NAD(P)H dehydrogenase (quinone): BXT84_06020.
NAD+ => NADP+. ATP + NAD+ <=> ADP + NADP+ (R00104, EC 2.7.1.23). Catalysed by NAD+ kinase: BXT84_05875.
Tetrahydrofolate <=> THF-L-glutamate. ATP + Tetrahydrofolate + L-Glutamate <=> ADP + Orthophosphate + THF-L-glutamate (R00942, EC 6.3.2.17). Catalysed by dihydrofolate synthase / folylpolyglutamate synthase: BXT84_03645.
Thiamine => 5-(2-Hydroxyethyl)-4-methylthiazole + 4-Amino-5-hydroxymethyl-2-methylpyrimidine. Thiamine + H2O <=> 4-Amino-5-hydroxymethyl-2-methylpyrimidine + 5-(2-Hydroxyethyl)-4-methylthiazole + H+ (R02133, EC 3.5.99.2). Catalysed by thiaminase (transcriptional activator TenA): BXT84_09810.
4-Amino-5-hydroxymethyl-2-methylpyrimidine => 4-Amino-2-methyl-5-(phosphooxymethyl)pyrimidine. ATP + 4-Amino-5-hydroxymethyl-2-methylpyrimidine <=> ADP + 4-Amino-2-methyl-5-(phosphooxymethyl)pyrimidine (R03471, EC 2.7.1.49). Catalysed by hydroxymethylpyrimidine/phosphomethylpyrimidine kinase: BXT84_09800.
Enzyme N6-(dihydrolipoyl)lysine <=> Enzyme N6-(lipoyl)lysine. Enzyme N6-(dihydrolipoyl)lysine + NAD+ <=> Enzyme N6-(lipoyl)lysine + NADH + H+ (R07618, EC 1.8.1.4). Catalysed by dihydrolipoyl dehydrogenase: BXT84_00975, BXT84_01035, BXT84_01885, BXT84_13485.
L-Methionine => S-Adenosyl-L-methionine. Orthophosphate + Diphosphate + S-Adenosyl-L-methionine <=> ATP + L-Methionine + H2O (R00177, EC 2.5.1.6). Catalysed by S-adenosylmethionine synthetase: BXT84_12950.
Nicotinamide => Nicotinate. Nicotinamide + H2O <=> Nicotinate + Ammonia (R01268, EC 3.5.1.19). Catalysed by nicotinamidase/pyrazinamidase: BXT84_05015.
Nicotinate => Nicotinate D-ribonucleotide. Nicotinate D-ribonucleotide + Diphosphate + ADP + Orthophosphate <=> Nicotinate + 5-Phospho-alpha-D-ribose 1-diphosphate + ATP + H2O + H+ (R01724, EC 6.3.4.21). Catalysed by nicotinate phosphoribosyltransferase: BXT84_06575.
Cob(I)alamin => Cobamide coenzyme. ATP + Cob(I)alamin <=> Triphosphate + Cobamide coenzyme (R01492, EC 2.5.1.17). Catalysed by cob(I)alamin adenosyltransferase: BXT84_04465, BXT84_11250.
L-Cysteine => [Enzyme]-S-sulfanylcysteine. [Enzyme]-cysteine + L-Cysteine <=> [Enzyme]-S-sulfanylcysteine + L-Alanine (R07460, EC 2.8.1.7). Catalysed by cysteine desulfurase: BXT84_10340.
Octanoic acid => [Lipoyl-carrier protein E2]-N6-octanoyl-L-lysine. ATP + Octanoic acid + Lipoyl-carrier protein E2 <=> [Lipoyl-carrier protein E2]-N6-octanoyl-L-lysine + AMP + Diphosphate (R12429, EC 6.3.1.20). Catalysed by lipoate---protein ligase: BXT84_01345, BXT84_06320, BXT84_07685, BXT84_07695, BXT84_15610.
THF-polyglutamate <=> THF-polyglutamate. ATP + THF-polyglutamate(n) + L-Glutamate <=> ADP + Orthophosphate + THF-polyglutamate(n+1) (R04241, EC 6.3.2.17). Catalysed by dihydrofolate synthase / folylpolyglutamate synthase: BXT84_03645.

Other genes on the map
BXT84_01845: 2-amino-4-hydroxy-6-hydroxymethyldihydropteridine diphosphokinase [K00950; EC 2.7.6.3]

Modules complete in this genome
Riboflavin biosynthesis, plants and bacteria, GTP => riboflavin/FMN/FAD (M00125)
Adenine ribonucleotide biosynthesis, IMP => ADP,ATP (M00049)
Pyrimidine ribonucleotide biosynthesis, UMP => UDP/UTP,CDP/CTP (M00052)
C1-unit interconversion, prokaryotes (M00140)
NAD biosynthesis, aspartate => quinolinate => NAD (M00115)
Pantothenate biosynthesis, valine/L-aspartate => pantothenate (M00119)
Coenzyme A biosynthesis, pantothenate => CoA (M00120)
Lipoic acid biosynthesis, plants and bacteria, octanoyl-ACP => dihydrolipoyl-E2/H (M00881)
Heme biosynthesis, bacteria, glutamyl-tRNA => coproporphyrin III => heme (M00926)
Pyridoxal phosphate biosynthesis, R5P + glyceraldehyde-3P + glutamine => pyridoxal-P (M00916)
